SRR9206423.asm1 (Gibbons-Lab/2021_microbiome_course_data): Transport of unknown mechanism
Organism: an organism or community that the file does not name
7 reactions and 1 gene.
The model file names no subsystems; reactions are grouped by the subsystem or pathway that their identifiers have in BiGG, VMH, KEGG or MetaCyc, so a group may be only a fragment of its pathway.

reaction | equation | compartment | EC | gene rule | PMID
ADtr: Acetamide transport, extracellular | Acetamide [extracellular space] → Acetamide [cytosol] | several | - | - | -
AM2Et | 2-Aminoethylphosphonate [extracellular space] → 2-Aminoethylphosphonate [cytosol] | several | - | - | -
BTNTe: Release of biotin across the basolatral membrane | Biotin [cytosol] ⇌ Biotin [extracellular space] | several | - | - | -
DH23t | 2,3-Dihydroxybenzoate [cytosol] + H+ [cytosol] → 2,3-dihydroxybenzoate [extracellular space] | several | - | - | -
HAMt | Hydroxylamine [extracellular space] → Hydroxylamine [cytosol] | several | - | - | -
IBTOLt | Isobutanol [cytosol] → Isobutanol [extracellular space] | several | - | - | -
PIt: Inorganic phosphate exchange, diffusion | Phosphate [cytosol] → Phosphate [extracellular space] | several | - | k141_15_34 | -